Supplementary File 1_model (mcemmsi/System-Biology-Modelling): Valine, Leucine, and Isoleucine Metabolism
Organism: Acetivibrio thermocellus ATCC 27405
22 reactions and 16 genes.

reaction | equation | compartment | EC | gene rule | PMID
R_IPMD: _3-isopropylmalatedehydrogenase | 3-Carboxy-2-hydroxy-4-methylpentanoate + Nicotinamide adenine dinucleotide -> 3-Carboxy-4-methyl-2-oxopentanoate + H+ + Nicotinamide adenine dinucleotide - reduced | cytosol | 1.1.1.85 | leuB [Cthe_2209] | -
R_OMCDC: _2-Oxo-4-methyl-3-carboxypentanoatedecarboxylation | 3-Carboxy-4-methyl-2-oxopentanoate + H+ -> 4-Methyl-2-oxopentanoate + CO2 | cytosol | 1.1.1.85 | none (spontaneous) | -
R_OIVD1: 2 oxoisovalerate dehydrogenase acylating 4 methyl 2 oxopentaoate | 4-Methyl-2-oxopentanoate + Coenzyme A + Nicotinamide adenine dinucleotide <-> CO2 + Isovaleryl-CoA + Nicotinamide adenine dinucleotide - reduced | cytosol | 1.2.4.4 | - | -
R_LEUTAi: leucinetransaminase(irreversible) | 4-Methyl-2-oxopentanoate + glu-l -> 2-Oxoglutarate + leu-l | cytosol | 2.6.1.42 | CTHE_RS04430 [Cthe_0856] | -
R_ILETA: isoleucinetransaminase | 2-Oxoglutarate + ile-l <-> (S)-3-Methyl-2-oxopentanoate + glu-l | cytosol | 2.6.1.42 | CTHE_RS04430 [Cthe_0856] | -
R_OIVD3: 2 oxoisovalerate dehydrogenase acylating 3 methyl 2 oxopentanoate | (S)-3-Methyl-2-oxopentanoate + Coenzyme A + Nicotinamide adenine dinucleotide -> 2-Methylbutanoyl-CoA + CO2 + Nicotinamide adenine dinucleotide - reduced | cytosol | 1.2.4.4 | - | -
R_VALTA: valinetransaminase | 2-Oxoglutarate + val-l <-> 3-Methyl-2-oxobutanoate + glu-l | cytosol | 2.6.1.42 | CTHE_RS04430 [Cthe_0856] | -
R_OIVD2: 2 oxoisovalerate dehydrogenase acylating 3 methyl 2 oxobutanoate | 3-Methyl-2-oxobutanoate + Coenzyme A + Nicotinamide adenine dinucleotide -> CO2 + Isobutyryl-CoA + Nicotinamide adenine dinucleotide - reduced | cytosol | 1.2.4.4 | - | -
R_IPPS: _2-isopropylmalatesynthase | 3-Methyl-2-oxobutanoate + Acetyl-CoA + H2O -> 3-Carboxy-3-hydroxy-4-methylpentanoate + Coenzyme A + H+ | cytosol | 2.3.3.13 | cimA [Cthe_2519] or CTHE_RS07230 [Cthe_1391] | -
R_IPPMIb: _2-isopropylmalatehydratase | 2-Isopropylmaleate + H2O <-> 3-Carboxy-3-hydroxy-4-methylpentanoate | cytosol | 4.2.1.33 | leuD [Cthe_2210] and leuC [Cthe_2211] | -
R_LEUTRS: Leucyl-tRNAsynthetase | ATP C10H12N5O13P3 + leu-l + TRNA(Leu) -> AMP C10H12N5O7P + L-Leucyl-tRNA(Leu) + Diphosphate | cytosol | 6.1.1.4 | leuS [Cthe_1237] | -
R_KARA1: ketol-acidreductoisomerase(2,3-dihydroxy-3-methylbutanoate) | (R)-2,3-Dihydroxy-3-methylbutanoate + Nicotinamide adenine dinucleotide phosphate <-> alac-s + H+ + Nicotinamide adenine dinucleotide phosphate - reduced | cytosol | 1.1.1.86 | ilvC [Cthe_2518] | -
R_ACHBS: _2-aceto-2-hydroxybutanoatesynthase | 2-Oxobutanoate + H+ + Pyruvate -> (S)-2-Aceto-2-hydroxybutanoate + CO2 | cytosol | 2.2.1.6 | ilvN [Cthe_2517] and (ilvB [Cthe_2516] or ilvB [Cthe_2714]) | -
R_KARA2: ketol-acidreductoisomerase(2-Acetolactate) | (S)-2-Aceto-2-hydroxybutanoate + H+ + Nicotinamide adenine dinucleotide phosphate - reduced <-> (R)-2,3-Dihydroxy-3-methylpentanoate + Nicotinamide adenine dinucleotide phosphate | cytosol | 1.1.1.86 | ilvC [Cthe_2518] | -
R_DHAD2: Dihydroxy-aciddehydratase(2,3-dihydroxy-3-methylpentanoate) | (R)-2,3-Dihydroxy-3-methylpentanoate -> (S)-3-Methyl-2-oxopentanoate + H2O | cytosol | 4.2.1.9 | ilvD [Cthe_2713] | -
R_ACLS: acetolactatesynthase | H+ + 2 Pyruvate -> alac-s + CO2 | cytosol | 2.2.1.6 | ilvN [Cthe_2517] and (ilvB [Cthe_2516] or ilvB [Cthe_2714]) | -
R_IPPMIa: _3-isopropylmalatedehydratase | 3-Carboxy-2-hydroxy-4-methylpentanoate <-> 2-Isopropylmaleate + H2O | cytosol | 4.2.1.33 | leuD [Cthe_2210] and leuC [Cthe_2211] | -
R_DHAD1: dihydroxy-aciddehydratase(2,3-dihydroxy-3-methylbutanoate) | (R)-2,3-Dihydroxy-3-methylbutanoate -> 3-Methyl-2-oxobutanoate + H2O | cytosol | 4.2.1.9 | ilvD [Cthe_2713] | -
R_ILETRS: Isoleucyl-tRNAsynthetase | ATP C10H12N5O13P3 + ile-l + TRNA(Ile) -> AMP C10H12N5O7P + L-Isoleucyl-tRNA(Ile) + Diphosphate | cytosol | 6.1.1.5 | ileS [Cthe_0787] | -
R_VALTRS: Valyl-tRNAsynthetase | ATP C10H12N5O13P3 + TRNA(Val) + val-l -> AMP C10H12N5O7P + Diphosphate + L-Valyl-tRNA(Val) | cytosol | 6.1.1.9 | CTHE_RS01680 [Cthe_0324] | -
R_MMCD: Methylmalonyl-CoAdecarboxylase | H+ + mmcoa-s -> CO2 + Propanoyl-CoA | cytosol | 4.1.1.41 | CTHE_RS03640 [Cthe_0699] and CTHE_RS03650 [Cthe_0700] and CTHE_RS03655 [Cthe_0701] | -
R_PPCOAC: Propionyl-CoAcarboxylase,mitochondrial | ATP C10H12N5O13P3 + Bicarbonate + Propanoyl-CoA -> ADP C10H12N5O10P2 + H+ + mmcoa-s + Phosphate | cytosol | 6.4.1.3 | CTHE_RS03640 [Cthe_0699] and CTHE_RS03650 [Cthe_0700] and CTHE_RS03655 [Cthe_0701] | -